Organism: Rattus norvegicus
Category: Metabolite Pathway / Metabolic

Description:
A triglyceride (TG, triacylglycerol, TAG, or triacylglyceride) is an ester derived from glycerol and three fatty acids. Triglycerides are the main constituents of body fat in humans and other animals, as well as vegetable fat. They are also present in the blood to enable the bidirectional transference of adipose fat and blood glucose from the liver, and are a major component of human skin oils (Wikipedia). De novo biosynthesis of triglycerides is also known as the phosphatidic acid pathway, and it is mainly associated with the liver and adipose tissue. All membrane-localized enzymes are coloured dark green in the image. First, dihydroxyacetone phosphate (or glycerone phosphate) from glycolysis is used by the cytosolic enzyme glycerol-3-phosphate dehydrogenase [NAD(+)] to synthesize sn-glycerol 3-phosphate. Second, the mitochondrial outer membrane enzyme glycerol-3-phosphate acyltransferase esterifies an acyl-group to the sn-1 position of sn-glycerol 3-phosphate to form 1-acyl-sn-glycerol 3-phosphate (lysophosphatidic acid or LPA). The next three steps are localized to the endoplasmic reticulum membrane. The enzyme 1-acyl-sn-glycerol-3-phosphate acyltransferase converts LPA into phosphatidic acid (1,2-diacyl-sn-glycerol 3-phosphate) by esterifying an acyl-group to the sn-2 position of the glycerol backbone. Next, magnesium-dependent phosphatidate phosphatase catalyzes the conversion of phosphatidic acid into diacylglycerol. Last, the enzyme diacylglycerol O-acyltransferase synthesizes triacylglycerol from diacylglycerol and a fatty acyl-CoA.

Reactions:
1. NADH + Dihydroxyacetone phosphate + Hydrogen Ion => NAD + Glycerol 3-phosphate; catalysed by Glycerol-3-phosphate dehydrogenase [NAD(+)], cytoplasmic (Gpd1l)
2. Decanoyl-CoA + Glycerol 3-phosphate => Coenzyme A + LPA(10:0/0:0); catalysed by Glycerol-3-phosphate acyltransferase 2, mitochondrial (Gpat2)
3. Transport: LPA(10:0/0:0) [Mitochondrial Outer Membrane] => LPA(10:0/0:0) [Endoplasmic Reticulum Membrane]
4. LPA(10:0/0:0) + Decanoyl-CoA => Coenzyme A + PA(10:0/10:0); catalysed by 1-acylglycerol-3-phosphate O-acyltransferase 1
5. Water + PA(10:0/10:0) => DG(10:0/10:0/0:0) + Phosphate; catalysed by Lipin 2
6. DG(10:0/10:0/0:0) + Tridecanoyl-CoA => TG(10:0/10:0/13:0) + Coenzyme A; catalysed by Diacylglycerol O-acyltransferase (Dgat1)

Linked pathways:
Glycolysis via Dihydroxyacetone phosphate

Proteins:
Glycerol-3-phosphate dehydrogenase [NAD(+)] (Gpd1l, D3ZAP9); Glycerol-3-phosphate acyltransferase 2, mitochondrial (Gpat2, D3ZI76); 1-acylglycerol-3-phosphate O-acyltransferase 1; Lipin 2; Diacylglycerol O-acyltransferase 1 (Dgat1, Q9ERM3)

Metabolites:
Coenzyme A; DG(10:0/10:0/0:0); Decanoyl-CoA; Dihydroxyacetone phosphate; Glycerol 3-phosphate; Hydrogen Ion; LPA(10:0/0:0); NAD; NADH; PA(10:0/10:0); Phosphate; TG(10:0/10:0/13:0); Tridecanoyl-CoA; Water

References:
PMID 15057822, PMID 22673903

Pathway: De Novo Triacylglycerol Biosynthesis TG(10:0/10:0/13:0) (SMP0104784, PW105825)